One subsystem of bin49.fa_assembly.RAST.mdl (vicru93/Community-scale-metabolic-modelling-in-AD), a genome-scale metabolic model of an organism or community that the file does not name: 3 reactions and 8 genes.
The model file names no subsystems; reactions are grouped by the subsystem or pathway that their identifiers have in BiGG, VMH, KEGG or MetaCyc, so a group may be only a fragment of its pathway.

reaction | equation | compartment | EC | gene rule | PMID
Formate:NAD+ oxidoreductase | NAD + Formate -> NADH + CO2 | cytosol | 1.17.1.9, 1.2.1.2 | bin49.fa_assembly.RAST.CDS.961_mRNA and bin49.fa_assembly.RAST.CDS.1658 and bin49.fa_assembly.RAST.CDS.111 and bin49.fa_assembly.RAST.CDS.961 and bin49.fa_assembly.RAST.CDS.111_mRNA and bin49.fa_assembly.RAST.CDS.1658_mRNA | -
isocitrate glyoxylate-lyase (succinate-forming) | Isocitrate -> Succinate + Glyoxalate | cytosol | 4.1.3.1 | - | -
aldehyde dehydrogenase (glyoxylate, NAD) | H2O + NAD + Glyoxalate <-> NADH + 2 H+ + Oxalate | cytosol | - | bin49.fa_assembly.RAST.CDS.182_mRNA and bin49.fa_assembly.RAST.CDS.182 | -

Subsystem: Glyoxylate and dicarboxylate metabolism